One subsystem of AGORA2 Kingella denitrificans isolate GC77, a genome-scale metabolic model of Kingella denitrificans isolate GC77, version 2.01: 19 reactions and 11 genes.
Reactions are grouped by the subsystem they have in other AGORA2 strains.

- chorismate + L-glutamine -> 4-amino-4-deoxychorismate + L-glutamate in the cytoplasm. 4-amino-4-deoxychorismate synthase (EC 2.6.1.85), encoded by CJZ77_RS01585 or CJZ77_RS01585. MetaNetX MNXR30623.
- ATP + Dihydropteroate + L-glutamate -> ADP + 7,8-Dihydrofolate + H+ + phosphate in the cytoplasm. dihydrofolate synthase (EC 6.3.2.12), encoded by CJZ77_RS04240 and CJZ77_RS04240. MetaNetX MNXR32670.
- 7,8-Dihydrofolate + NADP+ <-> Folate + NADPH in the cytoplasm. dihydrofolate reductase (EC 1.5.1.3), encoded by CJZ77_RS07825. MetaNetX MNXR2269.
- 7,8-Dihydrofolate + H+ + NADPH <-> NADP+ + 5,6,7,8-Tetrahydrofolate in the cytoplasm. Dihydrofolate Reductase (EC 1.5.1.3), encoded by CJZ77_RS07825. Rhea 15012; KEGG R00939; MetaNetX MNXR97401.
- ATP + L-glutamate + 5,6,7,8-Tetrahydrofolate -> ADP + H+ + phosphate + Tetrahydrofolyl-[Glu](2) in the cytoplasm. TetrahydrofolateL-glutamate gamma-ligase (ADP-forming) (EC 6.3.2.17), encoded by CJZ77_RS04240 and CJZ77_RS04240. MetaNetX MNXR82872.
- ATP + Formate + 5,6,7,8-Tetrahydrofolate -> 10-Formyltetrahydrofolate + ADP + phosphate in the cytoplasm. Formate-Tetrahydrofolate Ligase (EC 6.3.2.17), encoded by CJZ77_RS01425. MetaNetX MNXR2319.
- 10-Formyltetrahydrofolate + ATP + 4 L-glutamate -> 10-formyltetrahydrofolate-[Glu](5) + ADP + 3 H2O + H+ + phosphate in the cytoplasm. Folylpolyglutamate Synthetase (10Fthf) (EC 6.3.2.17), encoded by CJZ77_RS04240 and CJZ77_RS04240. MetaNetX MNXR81305.
- H2O + 5,10-Methenyltetrahydrofolate <-> 10-Formyltetrahydrofolate + H+ in the cytoplasm. Methenyltetrahydrofolate Cyclohydrolase (EC 3.5.4.9), encoded by CJZ77_RS01425 or (CJZ77_RS02740 and CJZ77_RS02740). Rhea 23703; KEGG R01655; MetaNetX MNXR101748.
- Dihydroneopterin -> 2-Amino-4-hydroxy-6-hydroxymethyl-7,8-dihydropteridine + glycolaldehyde in the cytoplasm. dihydroneopterin aldolase (EC 4.1.2.25), encoded by CJZ77_RS03225. MetaNetX MNXR1567.
- 2-Amino-4-hydroxy-6-hydroxymethyl-7,8-dihydropteridine + 4-Aminobenzoate -> Dihydropteroate + H2O in the cytoplasm. dihydropteroate synthase (EC 2.5.1.15), encoded by CJZ77_RS01005. MetaNetX MNXR1587.
- 2-Amino-4-hydroxy-6-hydroxymethyl-7,8-dihydropteridine + ATP -> 2-Amino-4-hydroxy-6-hydroxymethyl-7,8-dihydropteridine diphosphate + AMP + H+ in the cytoplasm. 2-amino-4-hydroxy-6-hydroxymethyldihydropteridine diphosphokinase (EC 2.7.6.3), encoded by CJZ77_RS03760. MetaNetX MNXR55638.
- 2-Amino-4-hydroxy-6-hydroxymethyl-7,8-dihydropteridine diphosphate + 4-Aminobenzoate -> Dihydropteroate + Diphosphate in the cytoplasm. dihydropteroate synthase (EC 2.5.1.15), encoded by CJZ77_RS01005. MetaNetX MNXR69004.
- 5-formyltetrahydrofolate(2-) + ATP -> ADP + 5,10-Methenyltetrahydrofolate + phosphate in the cytoplasm. 5-Formethyltetrahydrofolate Cyclo-Ligase (EC 6.3.3.2), encoded by CJZ77_RS03720. Rhea 10491; KEGG R02301; MetaNetX MNXR99668.
- 5,10-Methylenetetrahydrofolate + NADP+ <-> 5,10-Methenyltetrahydrofolate + NADPH in the cytoplasm. Methylenetetrahydrofolate Dehydrogenase (NADP) (EC 1.5.1.5), encoded by CJZ77_RS02740 and CJZ77_RS02740. Rhea 22815; KEGG R01220; MetaNetX MNXR101749.
- 5-Methyltetrahydrofolate + NADP+ <-> 2 H+ + 5,10-Methylenetetrahydrofolate + NADPH in the cytoplasm. methylenetetrahydrofolate reductase NADPH2 (EC 1.5.1.20), encoded by CJZ77_RS02800. MetaNetX MNXR3645.
- GTP + H2O -> Formamidopyrimidine nucleoside triphosphate in the cytoplasm. GTP 7, 8-8, 9-Dihydrolase (EC 3.5.4.16), encoded by CJZ77_RS06430. MetaNetX MNXR2834.
- Formamidopyrimidine nucleoside triphosphate + H2O -> 2,5-Diaminopyrimidine nucleoside triphosphate + Formate + H+ in the cytoplasm. Formamidopyrimidine Nucleoside Triphosphate 7, 8-8, 9-Dihydrolase (EC 3.5.4.16), encoded by CJZ77_RS06430. MetaNetX MNXR85297.
- 2,5-Diaminopyrimidine nucleoside triphosphate -> 2,5-Diamino-6-(5-triphosphoryl-3,4-trihydroxy-2-oxopentyl)- amino-4-oxopyrimidine in the cytoplasm. GTP 7, 8-8, 9-Dihydrolase (EC 3.5.4.16), encoded by CJZ77_RS06430. MetaNetX MNXR74388.
- 7,8-dihydroneopterin 3-triphosphate(4-) + H2O -> 2,5-Diamino-6-(5-triphosphoryl-3,4-trihydroxy-2-oxopentyl)- amino-4-oxopyrimidine in the cytoplasm. 2-Amino-4-Hydroxy-6- (Erythro-1, 2, 3-Trihydroxypropyl) Dihydropteridine Triphosphate 7, 8-8, 9-Dihydrolase (EC 3.5.4.16), encoded by CJZ77_RS06430. MetaNetX MNXR74304.

Subsystem: Folate metabolism